HOT1A3_Genbank_annotations_parsed_by_Pathway_Tools_nogap_model_SEED_model (wosnat/HOT1A3-model): Fructose and mannose metabolism
Organism: an organism or community that the file does not name
5 reactions and 6 genes.
The model file names no subsystems; reactions are grouped by the subsystem or pathway that their identifiers have in BiGG, VMH, KEGG or MetaCyc, so a group may be only a fragment of its pathway.

- D-fructose-1-phosphate ⇌ Glycerone-phosphate + D-Glyceraldehyde in the cytosol_0. D-Fructose 1-phosphate D-glyceraldehyde-3-phosphate-lyase (EC 4.1.2.13), encoded by ACZ81_RS03955.
- D-mannose-6-phosphate ⇌ D-Mannose1-phosphate in the cytosol_0. D-Mannose 6-phosphate 1,6-phosphomutase (EC 5.4.2.8), encoded by ACZ81_RS09755 or ACZ81_RS17260.
- GTP + D-Mannose1-phosphate → PPi + GDP-mannose in the cytosol_0. GTP:alpha-D-mannose-1-phosphate guanylyltransferase (EC 2.7.7.13), encoded by ACZ81_RS07965 or ACZ81_RS17255.
- GDP-mannose → H2O + GDP-4-dehydro-D-rhamnose in the cytosol_0. GDP mannose 4 6 hydro lyase GDP 4 dehydro 6 deoxy D mannose forming (EC 4.2.1.47), encoded by ACZ81_RS17155.
- D-mannose-6-phosphate ⇌ 6-O-phosphonato-beta-D-fructofuranose in the cytosol_0. D-mannose-6-phosphate aldose-ketose-isomerase (EC 5.3.1.8), encoded by ACZ81_RS17255 or ACZ81_RS07965.